One subsystem of 1581119.0 (lanl/friendlyNets), a genome-scale metabolic model of Corynebacterium sp. HMSC05H05: 6 reactions and 4 genes.
The model file names no subsystems; reactions are grouped by the subsystem or pathway that their identifiers have in BiGG, VMH, KEGG or MetaCyc, so a group may be only a fragment of its pathway.

1. ATP:alpha-D-glucose-1-phosphate adenylyltransferase, EC 2.7.7.27
   ATP + Glucose-1-phosphate -> ADPglucose + PPi  (cytosol)
   Genes: WP_070475120.1

2. Maltose:phosphate 1-beta-D-glucosyltransferase, EC 2.4.1.8
   Phosphate + Maltose <-> beta-D-Glucose 1-phosphate + D-Glucose  (cytosol)
   Genes: WP_070475202.1

3. Amylomaltase (maltotetraose), EC 2.4.1.25, 2.4.1.8, 3.2.1.20
   Maltose + Maltotetraose <-> D-Glucose + Maltopentaose  (cytosol)
   Genes: WP_070473640.1

4. Amylomaltase (maltopentaose), EC 2.4.1.25, 2.4.1.8, 3.2.1.20
   Maltose + Maltopentaose <-> Maltohexaose + D-Glucose  (cytosol)
   Genes: WP_070473640.1

5. Amylomaltase (maltotriose), EC 2.4.1.25, 2.4.1.8, 3.2.1.20
   Maltose + Amylotriose <-> D-Glucose + Maltotetraose  (cytosol)
   Genes: WP_070473640.1

6. Trehalose-6-phosphate phosphohydrolase, EC 3.1.3.12
   Trehalose 6-phosphate + H2O -> TRHL + Phosphate  (cytosol)
   Genes: WP_070474658.1

Subsystem: Starch and sucrose metabolism